Pathway: Sphingolipid metabolism - Corynebacterium pseudotuberculosis 31
KEGG pathway cop00600
Organism: Corynebacterium pseudotuberculosis 31 (Prokaryotes > Bacteria > Actinomycetota > Corynebacterium)
Genes are placed on KEGG's reference pathway by orthology. The organism may not use every step.
Class: Metabolism > Lipid metabolism

## Reactions
- GM4 => Galactosylceramide. Galactosylceramide + N-Acetylneuraminate <=> GM4 + H2O (R04018, EC 3.2.1.18). Catalysed by sialidase-1: CP31_02320.
- GM3 => Lactosylceramide. Lactosylceramide + N-Acetylneuraminate <=> GM3 + H2O (R03491, EC 3.2.1.18). Catalysed by sialidase-1: CP31_02320.
